One subsystem of AGORA2 Staphylococcus hominis subsp hominis ZBW5, a genome-scale metabolic model of Staphylococcus hominis subsp hominis ZBW5, version 2.01: 4 reactions and 10 genes.

1. formimidoylglutamase, EC 3.5.3.8
   N-Formimidoyl-L-glutamate + H2O + H+ → Formamide + L-glutamate  (cytosol)
   Genes: A11W_RS0102320 or A11W_RS0107675
   MetaNetX MNXR33152

2. Imidazole Acetaldeyde Dehydrogenase, EC 1.2.1.3
   H2O + imidazole-4-acetaldehyde + NAD+ → 2 H+ + imidazol-4-ylacetate + NADH  (cytosol)
   Genes: WP_017175119.1 or A11W_RS0103620 or WP_017175047.1 or A11W_RS0104425 or WP_017175257.1 or WP_017175042.1
   Rhea 31062; KEGG R04065; MetaNetX MNXR95745

3. iad[c] amidohydrolase, EC 3.5.1.4
   H2O + Indole-3-acetamide → indole-3-acetate + Ammonium  (cytosol)
   Genes: A11W_RS0104540
   MetaNetX MNXR81679

4. N-Formyl-L-aspartate amidohydrolase
   H2O + N-Formyl-L-aspartate ⇌ L-aspartate + Formate  (cytosol)
   Genes: A11W_RS0104415

Subsystem: Histidine metabolism